226185.9 (emmamglass/PATHGENN): beta-Alanine metabolism
Organism: Enterococcus faecalis V583
5 reactions and 7 genes.
The model file names no subsystems; reactions are grouped by the subsystem or pathway that their identifiers have in BiGG, VMH, KEGG or MetaCyc, so a group may be only a fragment of its pathway.
The model names genes by KEGG entries, such as efa:EF1858. These are probably homologs, not this organism's own genes.

reaction | equation | compartment | EC | gene rule | PMID
L-Aspartate 1-Carboxy-Lyase (Beta-Alanine-Forming) | L-Aspartate + H+ -> beta-Alanine + CO2 | cytosol | 4.1.1.11, 4.1.1.15 | efa:EF1858 or dalk:DSCA_19510 | -
3-aminopropanal:NAD+ oxidoreductase | 3-Aminopropanal + H2O + NAD <-> NADH + 2 H+ + beta-Alanine | cytosol | 1.2.1.-, 1.2.1.19, 1.2.1.3 | sld:T261_0279 or efi:OG1RF_10198 | -
Pantoate:Beta-Alanine Ligase (Amp-Forming) | ATP + beta-Alanine + Pantoate -> PPi + AMP + 2 H+ + PAN | cytosol | 6.3.2.1 | efa:EF1859 | -
3-Hydroxypropionyl-CoA hydro-lyase | 3-Hydroxypropanoyl-CoA <-> H2O + Acrylyl-CoA | cytosol | 4.2.1.116, 4.2.1.17 | dex:HWD60_13890 | -
Malonyl-CoA Decarboxylase | H+ + Malonyl-CoA -> CO2 + Acetyl-CoA | cytosol | 4.1.1.9 | sme:SMa0151 | -

Genes: efa:EF1858, dalk:DSCA_19510, sld:T261_0279, efi:OG1RF_10198, efa:EF1859, dex:HWD60_13890, sme:SMa0151